KBase model GCF_001187595.1: Nicotinate and nicotinamide metabolism
Organism: Anoxybacillus gonensis
11 reactions and 11 genes.
The model file names no subsystems; reactions are grouped by the subsystem or pathway that their identifiers have in BiGG, VMH, KEGG or MetaCyc, so a group may be only a fragment of its pathway.

1. Nicotinamide ribonucleotide phosphohydrolase, EC 3.1.3.5
   H2O + Nicotinamide ribonucleotide -> Phosphate + N-Ribosylnicotinamide  (cytosol)
   Genes: AFK25_RS13510 and AFK25_RS13325

2. N-Ribosylnicotinamide:orthophosphate ribosyltransferase, EC 2.4.2.1
   Phosphate + N-Ribosylnicotinamide <-> H+ + Nicotinamide + Ribose 1-phosphate  (cytosol)
   Genes: (AFK25_RS09410 and AFK25_RS07580) or AFK25_RS09410

3. Nicotinate D-ribonucleoside:orthophosphate ribosyltransferase, EC 2.4.2.1
   Phosphate + Nicotinate D-ribonucleoside <-> H+ + Niacin + Ribose 1-phosphate  (cytosol)
   Genes: AFK25_RS09410 and AFK25_RS07580

4. Nicotinate D-ribonucleotide:diphosphate phosphoribosyltransferase, EC 2.4.2.11
   PPi + Nicotinate ribonucleotide <-> PRPP + Niacin  (cytosol)
   Genes: AFK25_RS11895

5. Nicotinate-nucleotide:pyrophosphate phosphoribosyltransferase (carboxylating), EC 2.4.2.19
   H+ + PRPP + Quinolinate -> CO2 + PPi + Nicotinate ribonucleotide  (cytosol)
   Genes: AFK25_RS10860

6. Nicotinate D-ribonucleotide phosphohydrolase, EC 3.1.3.5
   H2O + Nicotinate ribonucleotide -> Phosphate + Nicotinate D-ribonucleoside  (cytosol)
   Genes: AFK25_RS13510 and AFK25_RS13325

7. ATP:nicotinamide-nucleotide adenylyltransferase, EC 2.7.7.1, 2.7.7.18
   ATP + Nicotinate ribonucleotide <-> PPi + Deamido-NAD  (cytosol)
   Genes: AFK25_RS10455

8. deamido-NAD+:ammonia ligase (AMP-forming), EC 6.3.1.5, 6.3.5.1
   ATP + NH3 + Deamido-NAD -> NAD + PPi + AMP + 2 H+  (cytosol)
   Genes: AFK25_RS10840

9. ATP:NAD+ 2'-phosphotransferase, EC 2.7.1.23
   ATP + NAD <-> NADP + ADP + H+  (cytosol)
   Genes: AFK25_RS03530

10. L-aspartate:oxygen oxidoreductase, EC 1.4.3.16
   O2 + L-Aspartate -> H2O2 + H+ + Iminoaspartate  (cytosol)
   Genes: AFK25_RS10865

11. glycerone phosphate:iminosuccinate alkyltransferase (cyclizing), EC 2.5.1.72
   Glycerone-phosphate + Iminoaspartate -> 2 H2O + Phosphate + Quinolinate  (cytosol)
   Genes: AFK25_RS10855

Genes: AFK25_RS10855, AFK25_RS13510, AFK25_RS13325, AFK25_RS10860, AFK25_RS10455, AFK25_RS09410, AFK25_RS07580, AFK25_RS11895, AFK25_RS03530, AFK25_RS10865, AFK25_RS10840